1768.39 (emmamglass/ProbioticsAndWomensHealth): Glycerophospholipid metabolism
Organism: Mycobacterium kansasii
22 reactions and 35 genes.
The model file names no subsystems; reactions are grouped by the subsystem or pathway that their identifiers have in BiGG, VMH, KEGG or MetaCyc, so a group may be only a fragment of its pathway.
Gene identifiers with a prefix, such as magq:MGMAQ_0930, appear to be sequence matches in KEGG and can belong to other species.

- L-1-Lysophosphatidylethanolamine + H2O ⇌ Glycerophosphoethanolamine + Carboxylic acid + H+ in the cytosol. L-2-Lysophosphatidylethanolamine aldehydohydrolase (EC 3.1.1.5), encoded by magq:MGMAQ_0930 or rhg:EXZ61_03770 or dal:Dalk_2094 or aym:YM304_37040.
- L-2-Lysophosphatidylethanolamine + H2O ⇌ Carboxylic acid + H+ + Glycerophosphoethanolamine in the cytosol. 1-Acyl-sn-glycero-3-phosphoethanolamine aldehydohydrolase (EC 3.1.1.5), encoded by magq:MGMAQ_0930 or rhg:EXZ61_03770 or dal:Dalk_2094 or aym:YM304_37040.
- 2-Lysolecithin + H2O ⇌ Carboxylic acid + H+ + Glycerophosphocholine in the cytosol. 2-Lysophosphatidylcholine Acylhydrolase (EC 3.1.1.5), encoded by magq:MGMAQ_0930 or rhg:EXZ61_03770 or dal:Dalk_2094 or aym:YM304_37040.
- 3-Lysolecithin + H2O ⇌ Glycerophosphocholine + Fatty acid + H+ in the cytosol. 2-Acyl-sn-glycero-3-phosphocholine acylhydrolase (EC 3.1.1.5), encoded by magq:MGMAQ_0930 or rhg:EXZ61_03770 or dal:Dalk_2094 or aym:YM304_37040.
- H2O + Glycerophosphocholine → H+ + Glycerol-3-phosphate + Choline in the cytosol. Sn-Glycero-3-Phosphocholine Glycerophosphohydrolase (EC 3.1.4.2, 3.1.4.46), encoded by dva:DAD186_20950 or mkn:MKAN_14350 or mkn:MKAN_16745.
- Glycerol-3-phosphate + CDP-diacylglycerol ⇌ CMP + Phosphatidylglycerophosphate + H+ in the cytosol. CDPdiacylglycerol:sn-glycerol-3-phosphate 3-phosphatidyltransferase (EC 2.7.8.5), encoded by mkn:MKAN_25155 or mkn:MKAN_26045.
- Phosphatidylglycerol + H2O ⇌ H+ + Glycerol-3-phosphate + 1,2-Diacyl-sn-glycerol in the cytosol. Phosphatidylglycerol cholinephosphohydrolase (EC 3.1.4.3), encoded by mkn:MKAN_04700 or mtv:RVBD_1755c or mkn:MKAN_04705 or mkn:MKAN_09870 or mkn:MKAN_04710 or mtj:J112_12605 or mkn:MKAN_08660.
- FAD + Glycerol-3-phosphate ⇌ Glycerone-phosphate + FADH2 in the cytosol. RXN-6841 (EC 1.1.5.3, 1.1.99.5), encoded by mkn:MKAN_20875 or mkn:MKAN_03375 or avl:AvCA_03450.
- NAD + Glycerol-3-phosphate ⇌ NADH + H+ + Glycerone-phosphate in the cytosol. 1.1.1.8-RXN (EC 1.1.1.94), encoded by mkn:MKAN_23650 or mkn:MKAN_18865.
- NADP + Glycerol-3-phosphate ⇌ NADPH + H+ + Glycerone-phosphate in the cytosol. Glycerol-3-Phosphate Dehydrogenase (Nad(P)+)-(Nadp) (EC 1.1.1.94), encoded by mkn:MKAN_23650 or mkn:MKAN_18865.
- Phosphatidylethanolamine + H2O ⇌ Phosphoethanolamine + H+ + 1,2-Diacyl-sn-glycerol in the cytosol. Phosphatidylethanolamine Ethanolaminephosphohydrolase (EC 3.1.4.3), encoded by mkn:MKAN_04700 or mtv:RVBD_1755c or mkn:MKAN_04705 or mkn:MKAN_09870 or mkn:MKAN_04710 or mtj:J112_12605 or mkn:MKAN_08660.
- H2O + Lecithin ⇌ H+ + Choline + 1,2-diacyl-sn-glycerol 3-phosphate in the cytosol. Phosphatidylcholine phosphatidohydrolase (EC 3.1.4.4), encoded by pspu:NA29_15260 or azz:DEW08_17480 or pbh:AAW51_2872.
- CTP + 1,2-diacyl-sn-glycerol 3-phosphate ⇌ PPi + CDP-diacylglycerol in the cytosol. CTP:phosphatidate cytidyltransferase (EC 2.7.7.41), encoded by mkn:MKAN_24480.
- CDP-diacylglycerol + Phosphatidylglycerol ⇌ Cardiolipin + CMP + H+ in the cytosol. Cdp-Diacylglycerol:Phosphatidylglycerol 3-Phosphatidyltransferase (EC 2.7.8.-), encoded by mkn:MKAN_00325.
- 2 Phosphatidylglycerol ⇌ Cardiolipin + Glycerol in the cytosol. cardiolipin synthase (EC 2.7.8.-), encoded by caba:SBC2_45820 or xph:XppCFBP6546_13635.
- H2O + Phosphatidylethanolamine ⇌ H+ + Aminoethanol + 1,2-diacyl-sn-glycerol 3-phosphate in the cytosol. Phosphatidylethanolamine phosphatidohydrolase (EC 3.1.4.4), encoded by pspu:NA29_15260 or azz:DEW08_17480 or pbh:AAW51_2872.
- H2O + Glycerophosphoethanolamine → H+ + Glycerol-3-phosphate + Aminoethanol in the cytosol. Glycerophosphodiester phosphodiesterase (Glycerophosphoethanolamine) (EC 3.1.4.2, 3.1.4.46), encoded by dva:DAD186_20950 or mkn:MKAN_14350 or mkn:MKAN_16745.
- ps_BS + H+ ⇌ CO2 + Phosphatidylethanolamine in the cytosol. Phsophatidyl-L-serine carboxy-lyase (EC 4.1.1.65), encoded by tpar:AV541_04870 or mkn:MKAN_24400 or mkn:MKAN_18045.
- S-Adenosyl-L-methionine + Phosphatidylethanolamine ⇌ Phosphatidyl-N-methylethanolamine + S-Adenosyl-homocysteine + H+ in the cytosol. S-Adenosyl-L-methionine:phosphatidylethanolamine N-methyltransferase (EC 2.1.1.17), encoded by chri:DK842_09400 or sse:Ssed_2347 or mkn:MKAN_22200.
- Phosphatidyl-N-dimethylethanolamine + S-Adenosyl-L-methionine ⇌ Lecithin + S-Adenosyl-homocysteine + H+ in the cytosol. S-Adenosyl-L-Methionine:Phosphatidyl-N-Dimethylethanolamine N-Methyltransferase (EC 2.1.1.71), encoded by chri:DK842_09400 or sse:Ssed_2347 or mkn:MKAN_22200.
- S-Adenosyl-L-methionine + Phosphatidyl-N-methylethanolamine ⇌ S-Adenosyl-homocysteine + H+ + Phosphatidyl-N-dimethylethanolamine in the cytosol. Phosphatidyl-N-Methylethanolamine N-Methyltransferase (EC 2.1.1.71), encoded by chri:DK842_09400 or sse:Ssed_2347 or mkn:MKAN_22200.
- DGHS + 3 S-Adenosyl-L-methionine ⇌ DGTS + 3 S-Adenosyl-homocysteine + 3 H+ in the cytosol. S-adenosylmethionine:diacylglycerylhomoserine N-methyltransferase (diacylglyceryl-N,N,N-trimethylhomoserine-forming), encoded by obg:Verru16b_00315.